# Cardiolipin Biosynthesis CL(i-13:0/a-25:0/i-19:0/a-15:0) (SMP0056796, PW057716)

Organism: Homo sapiens
Category: Disease

## Description
Cardiolipin (CL) is an important component of the inner mitochondrial membrane where it constitutes about 20% of the total lipid composition. It is essential for the optimal function of numerous enzymes that are involved in mitochondrial energy metabolism. (Wikipedia) Cardiolipin biosynthesis occurs mainly in the mitochondria, but there also exists an alternative synthesis route for CDP-diacylglycerol that takes place in the endoplasmic reticulum. This second route may supplement this pathway. All membrane-localized enzymes are coloured dark green in the image. First, dihydroxyacetone phosphate (or glycerone phosphate) from glycolysis is used by the cytosolic enzyme glycerol-3-phosphate dehydrogenase [NAD(+)] to synthesize sn-glycerol 3-phosphate. Second, the mitochondrial outer membrane enzyme glycerol-3-phosphate acyltransferase esterifies an acyl-group to the sn-1 position of sn-glycerol 3-phosphate to form 1-acyl-sn-glycerol 3-phosphate (lysophosphatidic acid or LPA). Third, the enzyme 1-acyl-sn-glycerol-3-phosphate acyltransferase converts LPA into phosphatidic acid (PA or 1,2-diacyl-sn-glycerol 3-phosphate) by esterifying an acyl-group to the sn-2 position of the glycerol backbone. PA is then transferred to the inner mitochondrial membrane to continue cardiolipin synthesis. Fourth, magnesium-dependent phosphatidate cytidylyltransferase catalyzes the conversion of PA into CDP-diacylglycerol. Fifth, CDP-diacylglycerol--glycerol-3-phosphate 3-phosphatidyltransferase synthesizes phosphatidylglycerophosphate (PGP). Sixth, phosphatidylglycerophosphatase and protein-tyrosine phosphatase dephosphorylates PGP to form phosphatidylglycerol (PG). Last, cardiolipin synthase catalyzes the synthesis of cardiolipin by transferring a phosphatidyl group from a second CDP-diacylglycerol to PG. It requires a divalent metal cation cofactor. Newly synthesized cardiolipins undergo remodeling, a process carried out by the enzyme tafazzin. A mutated tafazzin gene disrupts this post-synthetic remodeling and causes Barth syndrome (BTHS), an X-linked human disease (PMID: 16973164). BTHS patients seem to lack acyl specificity and consequently, many potential cardiolipin species can exist (PMID: 16226238).

## Reactions
1. NADH + Dihydroxyacetone phosphate + Hydrogen Ion => NAD + Glycerol 3-phosphate; catalyst: Glycerol-3-phosphate dehydrogenase [NAD(+)], cytoplasmic (GPD1)
2. Isotridecanoyl-CoA + Glycerol 3-phosphate => Coenzyme A + LPA(i-13:0/0:0); catalyst: Glycerol-3-phosphate acyltransferase 1, mitochondrial (GPAM)
3. LPA(i-13:0/0:0) + Anteisopentacosanoyl-CoA => Coenzyme A + PA(i-13:0/a-25:0); catalyst: 1-acyl-sn-glycerol-3-phosphate acyltransferase epsilon (AGPAT5)
4. Cytidine triphosphate + PA(i-13:0/a-25:0) => CDP-DG(i-13:0/a-25:0) + Pyrophosphate; catalyst: Phosphatidate cytidylyltransferase 2 (CDS2); EC 2.7.7.41
5. CDP-DG(i-13:0/a-25:0) + Glycerol 3-phosphate => Cytidine monophosphate + PGP(i-13:0/a-25:0); catalyst: CDP-diacylglycerol--glycerol-3-phosphate 3-phosphatidyltransferase, mitochondrial (PGS1); EC 2.7.8.5
6. Water + PGP(i-13:0/a-25:0) => PG(i-13:0/a-25:0) + Phosphate; catalyst: Phosphatidylglycerophosphatase and protein-tyrosine phosphatase 1 (PTPMT1)
7. CDP-DG(i-19:0/a-15:0) + PG(i-13:0/a-25:0) => Cytidine monophosphate + CL(i-13:0/a-25:0/i-19:0/a-15:0); catalyst: Cardiolipin synthase (CRLS1)

## Linked pathways
Glycolysis via Dihydroxyacetone phosphate

## Proteins
Phosphatidate cytidylyltransferase 2 (CDS2, O95674); Cardiolipin synthase (CRLS1, Q9UJA2); CDP-diacylglycerol--glycerol-3-phosphate 3-phosphatidyltransferase, mitochondrial (PGS1, Q32NB8); Glycerol-3-phosphate acyltransferase 1, mitochondrial (GPAM, Q9HCL2); Glycerol-3-phosphate dehydrogenase [NAD(+)], cytoplasmic (GPD1, P21695); Phosphatidylglycerophosphatase and protein-tyrosine phosphatase 1 (PTPMT1, Q8WUK0); 1-acyl-sn-glycerol-3-phosphate acyltransferase epsilon (AGPAT5, Q9NUQ2)

## Metabolites
Anteisopentacosanoyl-CoA; CDP-DG(i-13:0/a-25:0); CDP-DG(i-19:0/a-15:0); CL(i-13:0/a-25:0/i-19:0/a-15:0); Coenzyme A; Cytidine monophosphate; Cytidine triphosphate; Dihydroxyacetone phosphate; Glycerol 3-phosphate; Hydrogen Ion; Isotridecanoyl-CoA; LPA(i-13:0/0:0); NAD; NADH; PA(i-13:0/a-25:0); PG(i-13:0/a-25:0); PGP(i-13:0/a-25:0); Phosphate; Pyrophosphate; Water

## References
PMID 16678169, PMID 21173190, PMID 22409430, PMID 18238778, PMID 16460752, PMID 24549054, PMID 7772607, PMID 14702039, PMID 17974005